Cell Envelope Biosynthesis in Deinococcus radiodurans R1 = ATCC 13939 = DSM 20539
Subsystem of No description (dengxiao01/model_contorl), a genome-scale metabolic model of Deinococcus radiodurans R1 = ATCC 13939 = DSM 20539. It holds 8 reactions and 7 genes.
The model file names no subsystems; reactions are grouped by the subsystem or pathway that their identifiers have in BiGG, VMH, KEGG or MetaCyc, so a group may be only a fragment of its pathway.

reaction | equation | compartment | EC | gene rule | PMID
mnxr100288 | D-glutamate ⇌ L-glutamate | generic compartment 1 | 5.1.1.3 | murI;DR_1586 | -
mnxr152000 | L-alanine + UDP-N-acetyl-alpha-D-muramate + ATP ⇌ H(+) + ADP + UDP-N-acetyl-alpha-D-muramoyl-L-alanine + phosphate | generic compartment 1 | 6.3.2.8 | murC;DR_0627 | -
mnxr152004 | UDP-N-acetyl-alpha-D-muramate + NADP(+) ⇌ H(+) + UDP-N-acetyl-3-O-(1-carboxyvinyl)-alpha-D-glucosamine + NADPH | generic compartment 1 | 1.1.1.158, 1.3.1.98 | murB;DR_0628 | -
mnxr146653 | UDP-N-acetyl-alpha-D-glucosamine + phosphoenolpyruvate ⇌ UDP-N-acetyl-3-O-(1-carboxyvinyl)-alpha-D-glucosamine + phosphate | generic compartment 1 | 2.5.1.7 | murA;DR_1123 | -
mnxr188639 | alpha-D-glucosamine 6-phosphate ⇌ alpha-D-glucosamine 1-phosphate | generic compartment 1 | 5.4.2.10 | glmM;DR_2071 | -
mnxr109490 | acetyl-CoA + alpha-D-glucosamine 1-phosphate ⇌ N-acetyl-alpha-D-glucosamine 1-phosphate + H(+) + CoA | generic compartment 1 | 2.3.1.157, 2.3.1.4 | glmU;DR_0808 | -
mnxr106519 | UTP + N-acetyl-alpha-D-glucosamine 1-phosphate + H(+) ⇌ UDP-N-acetyl-alpha-D-glucosamine + diphosphate | generic compartment 1 | 2.7.7.23 | glmU;DR_0808 | -
mnxr190644 | D-alanyl-D-alanine + H(+) + ADP + phosphate ⇌ 2 D-alanine + ATP | generic compartment 1 | 6.3.2.4 | ddl;DR_0362 | -